Pathway: Microbial metabolism in diverse environments - Secundilactobacillus malefermentans
KEGG pathway lmae01120
Organism: Secundilactobacillus malefermentans (Prokaryotes > Bacteria > Bacilli > Secundilactobacillus)
Projected from a reference pathway through KEGG orthologs, so not all of it need apply to this organism.
Only part of this genome's gene assignments is listed here.
Class: Pathway map

## Pentose phosphate pathway, oxidative phase, glucose-6P => ribulose-5P (module M00006, complete in this genome)
1. beta-D-Glucose 6-phosphate <=> D-Glucono-1,5-lactone 6-phosphate. beta-D-Glucose 6-phosphate + NADP+ <=> D-Glucono-1,5-lactone 6-phosphate + NADPH + H+ (R02736, EC 1.1.1.363, 1.1.1.49). Catalysed by glucose-6-phosphate 1-dehydrogenase: FGL90_05020. Alternatively: beta-D-Glucose 6-phosphate + NAD+ <=> D-Glucono-1,5-lactone 6-phosphate + NADH + H+ (R10907, EC 1.1.1.363). Catalysed by glucose-6-phosphate 1-dehydrogenase: FGL90_05020.
2. D-Glucono-1,5-lactone 6-phosphate <=> 6-Phospho-D-gluconate. D-Glucono-1,5-lactone 6-phosphate + H2O <=> 6-Phospho-D-gluconate (R02035, EC 3.1.1.31). Catalysed by 6-phosphogluconolactonase: FGL90_02775.
3. 6-Phospho-D-gluconate <=> D-Ribulose 5-phosphate. 6-Phospho-D-gluconate + NADP+ <=> D-Ribulose 5-phosphate + CO2 + NADPH + H+ (R01528, EC 1.1.1.44). Catalysed by 6-phosphogluconate dehydrogenase: gnd (FGL90_01485), gndA (FGL90_05015). Alternatively: 6-Phospho-D-gluconate + NAD+ <=> D-Ribulose 5-phosphate + CO2 + NADH + H+ (R10221, EC 1.1.1.343). Catalysed by 6-phosphogluconate dehydrogenase: gnd, gndA.

## Phosphate acetyltransferase-acetate kinase pathway, acetyl-CoA => acetate (module M00579, complete in this genome)
1. Acetyl-CoA <=> Acetyl phosphate. Acetyl-CoA + Orthophosphate <=> CoA + Acetyl phosphate (R00230, EC 2.3.1.8). Catalysed by phosphate acetyltransferase: pta (FGL90_07705).
2. Acetyl phosphate <=> Acetate. ATP + Acetate <=> ADP + Acetyl phosphate (R00315, EC 2.7.2.1). Catalysed by acetate kinase: FGL90_03150, FGL90_03230, FGL90_08600.

## Pentose phosphate pathway (Pentose phosphate cycle) (module M00004, partly present)
1. beta-D-Glucose 6-phosphate <=> D-Glucono-1,5-lactone 6-phosphate. Reaction R02736 (FGL90_05020), as in step 1 of module M00006. Alternatively: Reaction R10907 (FGL90_05020), as in step 1 of module M00006.
2. D-Glucono-1,5-lactone 6-phosphate <=> 6-Phospho-D-gluconate. Reaction R02035 (FGL90_02775), as in step 2 of module M00006.
3. 6-Phospho-D-gluconate <=> D-Ribulose 5-phosphate. Reaction R01528 (gnd, gndA), as in step 3 of module M00006. Alternatively: Reaction R10221 (gnd, gndA), as in step 3 of module M00006.
4. D-Ribulose 5-phosphate <=> D-Xylulose 5-phosphate (R01529, EC 5.1.3.1). Catalysed by ribulose-phosphate 3-epimerase: FGL90_09775.
5. From the product of step 3: D-Ribulose 5-phosphate <=> D-Ribose 5-phosphate. D-Ribose 5-phosphate <=> D-Ribulose 5-phosphate (R01056, EC 5.3.1.6). Catalysed by ribose 5-phosphate isomerase A: rpiA (FGL90_06185).
6. D-Ribose 5-phosphate + D-Xylulose 5-phosphate <=> Sedoheptulose 7-phosphate + D-Glyceraldehyde 3-phosphate. Reaction R01641.
7. Sedoheptulose 7-phosphate + D-Glyceraldehyde 3-phosphate <=> D-Erythrose 4-phosphate + D-Fructose 6-phosphate (R08575, EC 2.2.1.2). Catalysed by transaldolase: FGL90_03960.
8. D-Erythrose 4-phosphate + D-Xylulose 5-phosphate <=> D-Fructose 6-phosphate + D-Glyceraldehyde 3-phosphate. Reaction R01067.
9. D-Fructose 6-phosphate <=> alpha-D-Glucose 6-phosphate. alpha-D-Glucose 6-phosphate <=> D-Fructose 6-phosphate (R13199, EC 5.3.1.9). Catalysed by glucose-6-phosphate isomerase: FGL90_08030.
10. alpha-D-Glucose 6-phosphate <=> beta-D-Glucose 6-phosphate (R02739, EC 5.3.1.9). Catalysed by glucose-6-phosphate isomerase: FGL90_08030.

## Further reactions
* Fumarate <=> (S)-Malate. (S)-Malate <=> Fumarate + H2O (R01082, EC 4.2.1.2). Catalysed by fumarate hydratase, class II: FGL90_03735.
* Acetoacetyl-CoA <=> Acetyl-CoA. 2 Acetyl-CoA <=> CoA + Acetoacetyl-CoA (R00238, EC 2.3.1.9). Catalysed by acetyl-CoA C-acetyltransferase: FGL90_04935, FGL90_07890.
* 2-Hydroxymuconate <=> gamma-Oxalocrotonate (R03966, EC 5.3.2.6). Catalysed by 4-oxalocrotonate tautomerase: FGL90_09585.
* Acetaldehyde <=> Acetyl-CoA. Acetaldehyde + CoA + NAD+ <=> Acetyl-CoA + NADH + H+ (R00228, EC 1.2.1.10). Catalysed by acetaldehyde dehydrogenase / alcohol dehydrogenase: adhE (FGL90_05105).
* 2-Hydroxy-5-methyl-cis,cis-muconate <=> 2-Oxo-5-methyl-cis-muconate (R05389, EC 5.3.2.6). Catalysed by 4-oxalocrotonate tautomerase: FGL90_09585.
* Pyruvate <=> Phosphoenolpyruvate. ATP + Pyruvate + Orthophosphate <=> AMP + Phosphoenolpyruvate + Diphosphate (R00206, EC 2.7.9.1). Catalysed by pyruvate, orthophosphate dikinase: FGL90_04450.
* 3-Phospho-D-glycerate <=> 3-Phospho-D-glyceroyl phosphate. ATP + 3-Phospho-D-glycerate <=> ADP + 3-Phospho-D-glyceroyl phosphate (R01512, EC 2.7.2.3). Catalysed by phosphoglycerate kinase: FGL90_07645.
* 3-Phospho-D-glyceroyl phosphate <=> D-Glyceraldehyde 3-phosphate. D-Glyceraldehyde 3-phosphate + Orthophosphate + NAD+ <=> 3-Phospho-D-glyceroyl phosphate + NADH + H+ (R01061, EC 1.2.1.12). Catalysed by glyceraldehyde 3-phosphate dehydrogenase (phosphorylating): gap (FGL90_07640).
* D-Glyceraldehyde 3-phosphate <=> Glycerone phosphate (R01015, EC 5.3.1.1). Catalysed by triosephosphate isomerase (TIM): FGL90_07650.
* 5-Oxopentanoate <=> Glutarate. 5-Oxopentanoate + NAD+ + H2O <=> Glutarate + NADH + H+ (R02401, EC 1.2.1.20). Catalysed by succinate-semialdehyde dehydrogenase / glutarate-semialdehyde dehydrogenase: FGL90_09665.
* Glycine <=> L-Serine. 5,10-Methylenetetrahydrofolate + Glycine + H2O <=> Tetrahydrofolate + L-Serine (R00945, EC 2.1.2.1). Catalysed by glycine hydroxymethyltransferase: FGL90_08110.
* D-Glycerate <=> 2-Phospho-D-glycerate. D-Glycerate + ATP <=> 2-Phospho-D-glycerate + ADP (R08572, EC 2.7.1.165). Catalysed by glycerate 2-kinase: FGL90_06150.
* 2-Phospho-D-glycerate <=> Phosphoenolpyruvate. 2-Phospho-D-glycerate <=> Phosphoenolpyruvate + H2O (R00658, EC 4.2.1.11). Catalysed by enolase 1/2/3: FGL90_06450, eno (FGL90_07655).
* trans-Cinnamate <=> cis-3-(3-Carboxyethenyl)-3,5-cyclohexadiene-1,2-diol. trans-Cinnamate + Oxygen + NADH + H+ <=> cis-3-(3-Carboxyethenyl)-3,5-cyclohexadiene-1,2-diol + NAD+ (R06783, EC 1.14.12.19). Catalysed by 3-phenylpropionate/trans-cinnamate dioxygenase ferredoxin reductase component: FGL90_10045.
* 4-Methylbenzyl alcohol <=> p-Tolualdehyde. 4-Methylbenzyl alcohol + NAD+ <=> p-Tolualdehyde + NADH + H+ (R05282, EC 1.1.1.90). Catalysed by aryl-alcohol dehydrogenase: FGL90_03465, FGL90_03935, FGL90_04010.
* 2-Methylbenzyl alcohol <=> 2-Methylbenzaldehyde. 2-Methylbenzyl alcohol + NAD+ <=> 2-Methylbenzaldehyde + NADH + H+ (R05348, EC 1.1.1.90). Catalysed by aryl-alcohol dehydrogenase: FGL90_03465, FGL90_03935, FGL90_04010.
* 3-Methylbenzyl alcohol <=> 3-Methylbenzaldehyde. 3-Methylbenzyl alcohol + NAD+ <=> 3-Methylbenzaldehyde + NADH + H+ (R05347, EC 1.1.1.90). Catalysed by aryl-alcohol dehydrogenase: FGL90_03465, FGL90_03935, FGL90_04010.
* Formate + Tetrahydrofolate <=> 10-Formyltetrahydrofolate. Tetrahydrofolate + Formate + ATP <=> ADP + Orthophosphate + 10-Formyltetrahydrofolate (R00943, EC 6.3.4.3). Catalysed by formate--tetrahydrofolate ligase: FGL90_09460.
* 10-Formyltetrahydrofolate <=> 5,10-Methenyltetrahydrofolate. 5,10-Methenyltetrahydrofolate + H2O <=> 10-Formyltetrahydrofolate + H+ (R01655, EC 3.5.4.9). Catalysed by methylenetetrahydrofolate dehydrogenase (NADP+) / methenyltetrahydrofolate cyclohydrolase: FGL90_09880.
* 5,10-Methenyltetrahydrofolate <=> 5,10-Methylenetetrahydrofolate. 5,10-Methylenetetrahydrofolate + NADP+ <=> 5,10-Methenyltetrahydrofolate + NADPH (R01220, EC 1.5.1.5). Catalysed by methylenetetrahydrofolate dehydrogenase (NADP+) / methenyltetrahydrofolate cyclohydrolase: FGL90_09880.
* 5,10-Methylenetetrahydrofolate <=> 5-Methyltetrahydrofolate. 5-Methyltetrahydrofolate + NAD+ <=> 5,10-Methylenetetrahydrofolate + NADH + H+ (R07168, EC 1.5.1.54). Catalysed by methylenetetrahydrofolate reductase (NADH): metF (FGL90_04305).
* Phosphoenolpyruvate <=> (2R)-O-Phospho-3-sulfolactate. (2R)-O-Phospho-3-sulfolactate <=> Sulfite + Phosphoenolpyruvate (R07476, EC 4.4.1.19). Catalysed by phosphosulfolactate synthase: FGL90_02275.
* L-Aspartate <=> 4-Phospho-L-aspartate. ATP + L-Aspartate <=> ADP + 4-Phospho-L-aspartate (R00480, EC 2.7.2.4). Catalysed by aspartate kinase: FGL90_05360.
* 4-Phospho-L-aspartate <=> L-Aspartate 4-semialdehyde. L-Aspartate 4-semialdehyde + Orthophosphate + NADP+ <=> 4-Phospho-L-aspartate + NADPH + H+ (R02291, EC 1.2.1.11). Catalysed by aspartate-semialdehyde dehydrogenase: FGL90_05390.
* L-Ribulose 5-phosphate <=> D-Xylulose 5-phosphate (R05850, EC 5.1.3.4). Catalysed by L-ribulose-5-phosphate 4-epimerase: FGL90_06065.
* Benzyl alcohol <=> Benzaldehyde. Benzyl alcohol + NAD+ <=> Benzaldehyde + NADH + H+ (R01763, EC 1.1.1.90). Catalysed by aryl-alcohol dehydrogenase: FGL90_03465, FGL90_03935, FGL90_04010.
* Glycolaldehyde <=> Glycolate. Glycolaldehyde + NAD+ + H2O <=> Glycolate + NADH + H+ (R01333, EC 1.2.1.21). Catalysed by lactaldehyde dehydrogenase / glycolaldehyde dehydrogenase: aldA (FGL90_06420).
* Glycolate <=> Glyoxylate. Glycolate + Oxygen <=> Glyoxylate + Hydrogen peroxide (R00475, EC 1.1.3.15). Catalysed by glycolate dehydrogenase FAD-linked subunit: FGL90_02235.
* Glycolate <=> Glyoxylate. Glycolate + Acceptor <=> Glyoxylate + Reduced acceptor (R00476, EC 1.1.99.14). Catalysed by glycolate dehydrogenase FAD-linked subunit: FGL90_02235.
* Pyruvate <=> Phosphoenolpyruvate. ATP + Pyruvate <=> ADP + Phosphoenolpyruvate (R00200, EC 2.7.1.40). Catalysed by pyruvate kinase: pyk (FGL90_09120).
* Pyruvate <=> Acetyl-CoA. Pyruvate + CoA + NAD+ <=> Acetyl-CoA + CO2 + NADH + H+ (R00209, EC 1.2.1.104). Catalysed by pyruvate dehydrogenase E1 component subunit alpha: pdhA (FGL90_00800); pyruvate dehydrogenase E1 component subunit beta: FGL90_00795; dihydrolipoyl dehydrogenase: lpdA (FGL90_00785); pyruvate dehydrogenase E2 component (dihydrolipoyllysine-residue acetyltransferase): FGL90_00790.
* Succinate semialdehyde <=> Succinate. Succinate semialdehyde + NAD+ + H2O <=> Succinate + NADH + H+ (R00713, EC 1.2.1.16). Catalysed by succinate-semialdehyde dehydrogenase / glutarate-semialdehyde dehydrogenase: FGL90_09665.
* Succinate semialdehyde <=> Succinate. Succinate semialdehyde + NADP+ + H2O <=> Succinate + NADPH + H+ (R00714, EC 1.2.1.16, 1.2.1.79). Catalysed by succinate-semialdehyde dehydrogenase / glutarate-semialdehyde dehydrogenase: FGL90_09665.
* 2-Oxoglutarate <=> Succinyl-CoA. 2-Oxoglutarate + CoA + NAD+ <=> Succinyl-CoA + CO2 + NADH + H+ (R08549, EC 1.2.1.105). Catalysed by dihydrolipoyl dehydrogenase: lpdA.
* 3-Phospho-D-glycerate <=> 3-Phosphonooxypyruvate. 3-Phospho-D-glycerate + NAD+ <=> 3-Phosphonooxypyruvate + NADH + H+ (R01513, EC 1.1.1.95). Catalysed by D-3-phosphoglycerate dehydrogenase / 2-oxoglutarate reductase: FGL90_02905, FGL90_03110.
* D-Fructose 6-phosphate <=> D-Erythrose 4-phosphate. D-Fructose 6-phosphate + Orthophosphate <=> Acetyl phosphate + D-Erythrose 4-phosphate + H2O (R00761, EC 4.1.2.22). Catalysed by xylulose-5-phosphate/fructose-6-phosphate phosphoketolase: FGL90_05200, FGL90_09690.
* D-Ribose 5-phosphate <=> 5-Phospho-alpha-D-ribose 1-diphosphate. ATP + D-Ribose 5-phosphate <=> AMP + 5-Phospho-alpha-D-ribose 1-diphosphate (R01049, EC 2.7.6.1). Catalysed by ribose-phosphate pyrophosphokinase: FGL90_00945, FGL90_06850.
* L-Serine <=> 5,10-Methylenetetrahydromethanopterin. L-Serine + 5,6,7,8-Tetrahydromethanopterin <=> 5,10-Methylenetetrahydromethanopterin + Glycine + H2O (R09099, EC 2.1.2.1). Catalysed by glycine hydroxymethyltransferase: FGL90_08110.
* 2-Phospho-D-glycerate <=> 3-Phospho-D-glycerate (R01518, EC 5.4.2.11). Catalysed by 2,3-bisphosphoglycerate-dependent phosphoglycerate mutase: FGL90_06310, FGL90_07255.
* alpha-D-Glucose 6-phosphate <=> beta-D-Fructose 6-phosphate (R02740, EC 5.3.1.9). Catalysed by glucose-6-phosphate isomerase: FGL90_08030.
* Formate <=> CO2. Formate + NAD+ <=> H+ + CO2 + NADH (R00519, EC 1.17.1.9). Catalysed by formate dehydrogenase: FGL90_03180.
* D-Gluconic acid <=> 6-Phospho-D-gluconate. ATP + D-Gluconic acid <=> ADP + 6-Phospho-D-gluconate (R01737, EC 2.7.1.12). Catalysed by gluconokinase: gntK (FGL90_01490).
* L-Aspartate 4-semialdehyde <=> (2S,4S)-4-Hydroxy-2,3,4,5-tetrahydrodipicolinate. L-Aspartate 4-semialdehyde + Pyruvate <=> (2S,4S)-4-Hydroxy-2,3,4,5-tetrahydrodipicolinate + H2O (R10147, EC 4.3.3.7). Catalysed by 4-hydroxy-tetrahydrodipicolinate synthase: dapA (FGL90_05375).
* Ammonia <=> L-Glutamine. ATP + L-Glutamate + Ammonia <=> ADP + Orthophosphate + L-Glutamine (R00253, EC 6.3.1.2). Catalysed by glutamine synthetase: glnA (FGL90_00005).
* Acrylic acid <=> Acrylamide. Acrylic acid + Ammonia <=> Acrylamide + H2O (R05551, EC 3.5.1.4). Catalysed by amidase: FGL90_00940.
* 3'-Phosphoadenylyl sulfate <=> Adenylyl sulfate. 3'-Phosphoadenylyl sulfate + H2O <=> Adenylyl sulfate + Orthophosphate (R00508, EC 3.1.3.7). Catalysed by bifunctional oligoribonuclease and PAP phosphatase NrnA: FGL90_08455.
* Carbamoyl phosphate <=> Ammonia + CO2. ATP + Ammonia + HCO3- <=> ADP + Carbamoyl phosphate + H2O (R00150, EC 2.7.2.2). Catalysed by carbamate kinase: arcC (FGL90_00910).
* D-Glucose 1-phosphate <=> UDP-glucose. UTP + D-Glucose 1-phosphate <=> Diphosphate + UDP-glucose (R00289, EC 2.7.7.9). Catalysed by UTP--glucose-1-phosphate uridylyltransferase: galU (FGL90_07580).
* (R)-Lactate <=> Pyruvate. (R)-Lactate + NAD+ <=> Pyruvate + NADH + H+ (R00704, EC 1.1.1.28). Catalysed by D-lactate dehydrogenase: FGL90_08820.
* Ethanol <=> Acetaldehyde. Ethanol + NAD+ <=> Acetaldehyde + NADH + H+ (R00754, EC 1.1.1.1). Catalysed by acetaldehyde dehydrogenase / alcohol dehydrogenase: adhE; alcohol dehydrogenase, propanol-preferring: adhP (FGL90_00135), FGL90_02230.
* alpha-D-Glucose <=> beta-D-Glucose (R01602, EC 5.1.3.3). Catalysed by aldose 1-epimerase: FGL90_03490, FGL90_06045.
* beta-D-Glucose <=> beta-D-Glucose 6-phosphate. ATP + beta-D-Glucose <=> ADP + beta-D-Glucose 6-phosphate (R01600, EC 2.7.1.2). Catalysed by glucokinase: FGL90_00035.
* alpha-D-Glucose <=> alpha-D-Glucose 6-phosphate. ATP + alpha-D-Glucose <=> ADP + alpha-D-Glucose 6-phosphate (R01786, EC 2.7.1.2). Catalysed by glucokinase: FGL90_00035.
* D-Glucose 1-phosphate <=> alpha-D-Glucose 6-phosphate (R00959, EC 5.4.2.2). Catalysed by phosphoglucomutase: FGL90_02845.
* Butanal <=> Butanoyl-CoA. Butanal + CoA + NAD+ <=> Butanoyl-CoA + NADH + H+ (R01172, EC 1.2.1.10). Catalysed by acetaldehyde dehydrogenase / alcohol dehydrogenase: adhE.
* Butanoyl-CoA <=> Crotonoyl-CoA. Butanoyl-CoA + FAD <=> FADH2 + Crotonoyl-CoA (R01175, EC 1.3.8.1). Catalysed by butyryl-CoA dehydrogenase: FGL90_03415.
* Benzoyl phosphate <=> Benzoate. Benzoyl phosphate + H2O <=> Benzoate + Orthophosphate (R01421, EC 3.6.1.7). Catalysed by acylphosphatase: FGL90_00115.
* (S)-Lactaldehyde <=> (S)-Lactate. (S)-Lactaldehyde + NAD+ + H2O <=> (S)-Lactate + NADH + H+ (R01446, EC 1.2.1.22). Catalysed by lactaldehyde dehydrogenase / glycolaldehyde dehydrogenase: aldA.
* (S)-Lactate <=> Pyruvate. (S)-Lactate + NAD+ <=> Pyruvate + NADH + H+ (R00703, EC 1.1.1.27). Catalysed by L-lactate dehydrogenase: FGL90_03710, FGL90_05815, FGL90_05820, FGL90_07000.
* (S)-Lactate <=> (S)-Malate. (S)-Malate <=> (S)-Lactate + CO2 (R11074, EC 4.1.1.101). Catalysed by malolactic enzyme: FGL90_03855.
* (4R,7R)-4-Isopropenyl-7-methyl-2-oxo-oxepanone <=> (3R)-6-Hydroxy-3-isopropenyl-heptanoate. (4R,7R)-4-Isopropenyl-7-methyl-2-oxo-oxepanone + H2O <=> (3R)-6-Hydroxy-3-isopropenyl-heptanoate (R06390, EC 3.1.1.83). Catalysed by epsilon-lactone hydrolase: FGL90_05715.
* epsilon-Caprolactone <=> 6-Hydroxyhexanoic acid. epsilon-Caprolactone + H2O <=> 6-Hydroxyhexanoic acid (R03751, EC 3.1.1.83). Catalysed by epsilon-lactone hydrolase: FGL90_05715.
* N-Succinyl-LL-2,6-diaminoheptanedioate <=> LL-2,6-Diaminoheptanedioate. N-Succinyl-LL-2,6-diaminoheptanedioate + H2O <=> Succinate + LL-2,6-Diaminoheptanedioate (R02734, EC 3.5.1.18). Catalysed by succinyl-diaminopimelate desuccinylase: FGL90_04905, FGL90_05425, FGL90_05595, FGL90_05600.
* LL-2,6-Diaminoheptanedioate <=> meso-2,6-Diaminoheptanedioate (R02735, EC 5.1.1.7). Catalysed by diaminopimelate epimerase: FGL90_05355.
* meso-2,6-Diaminoheptanedioate <=> L-Lysine. meso-2,6-Diaminoheptanedioate <=> L-Lysine + CO2 (R00451, EC 4.1.1.20). Catalysed by diaminopimelate decarboxylase: lysA (FGL90_03065).
* 2-Carboxy-2,5-dihydro-5-oxofuran-2-acetate <=> 2-Oxo-2,3-dihydrofuran-5-acetate. 2-Carboxy-2,5-dihydro-5-oxofuran-2-acetate <=> 2-Oxo-2,3-dihydrofuran-5-acetate + CO2 (R03470, EC 4.1.1.44). Catalysed by 4-carboxymuconolactone decarboxylase: FGL90_09670.
* O-Phospho-L-serine <=> 3-Phosphonooxypyruvate. O-Phospho-L-serine + 2-Oxoglutarate <=> 3-Phosphonooxypyruvate + L-Glutamate (R04173, EC 2.6.1.52). Catalysed by phosphoserine aminotransferase: serC (FGL90_03105).
* 2,3,4,5-Tetrahydrodipicolinate <=> (2S,4S)-4-Hydroxy-2,3,4,5-tetrahydrodipicolinate. 2,3,4,5-Tetrahydrodipicolinate + NAD+ + H2O <=> (2S,4S)-4-Hydroxy-2,3,4,5-tetrahydrodipicolinate + NADH + H+ (R04198, EC 1.17.1.8). Catalysed by 4-hydroxy-tetrahydrodipicolinate reductase: FGL90_05380.
* 2,3,4,5-Tetrahydrodipicolinate <=> (2S,4S)-4-Hydroxy-2,3,4,5-tetrahydrodipicolinate. 2,3,4,5-Tetrahydrodipicolinate + NADP+ + H2O <=> (2S,4S)-4-Hydroxy-2,3,4,5-tetrahydrodipicolinate + NADPH + H+ (R04199, EC 1.17.1.8). Catalysed by 4-hydroxy-tetrahydrodipicolinate reductase: FGL90_05380.
* trans-3-Chloro-2-propene-1-ol <=> trans-3-Chloroallyl aldehyde. trans-3-Chloro-2-propene-1-ol + NAD+ <=> trans-3-Chloroallyl aldehyde + NADH + H+ (R05233, EC 1.1.1.1). Catalysed by acetaldehyde dehydrogenase / alcohol dehydrogenase: adhE; alcohol dehydrogenase, propanol-preferring: adhP, FGL90_02230.
* cis-3-Chloro-2-propene-1-ol <=> cis-3-Chloroallyl aldehyde. cis-3-Chloro-2-propene-1-ol + NAD+ <=> cis-3-Chloroallyl aldehyde + NADH + H+ (R05234, EC 1.1.1.1). Catalysed by acetaldehyde dehydrogenase / alcohol dehydrogenase: adhE; alcohol dehydrogenase, propanol-preferring: adhP, FGL90_02230.
* Phenylpropanoate <=> cis-3-(Carboxy-ethyl)-3,5-cyclo-hexadiene-1,2-diol. Phenylpropanoate + Oxygen + NADH + H+ <=> cis-3-(Carboxy-ethyl)-3,5-cyclo-hexadiene-1,2-diol + NAD+ (R06782, EC 1.14.12.19). Catalysed by 3-phenylpropionate/trans-cinnamate dioxygenase ferredoxin reductase component: FGL90_10045.
* (4S,7R)-4-Isopropenyl-7-methyl-2-oxo-oxepanone <=> (3S)-6-Hydroxy-3-isopropenyl-heptanoate. (4S,7R)-4-Isopropenyl-7-methyl-2-oxo-oxepanone + H2O <=> (3S)-6-Hydroxy-3-isopropenyl-heptanoate (R06392, EC 3.1.1.83). Catalysed by epsilon-lactone hydrolase: FGL90_05715.
* 1-Hydroxymethylnaphthalene <=> 1-Naphthaldehyde. 1-Hydroxymethylnaphthalene + NAD+ <=> 1-Naphthaldehyde + NADH + H+ (R06917, EC 1.1.1.1). Catalysed by acetaldehyde dehydrogenase / alcohol dehydrogenase: adhE; alcohol dehydrogenase, propanol-preferring: adhP, FGL90_02230.
* (2-Naphthyl)methanol <=> 2-Naphthaldehyde. (2-Naphthyl)methanol + NAD+ <=> 2-Naphthaldehyde + NADH + H+ (R06927, EC 1.1.1.1). Catalysed by acetaldehyde dehydrogenase / alcohol dehydrogenase: adhE; alcohol dehydrogenase, propanol-preferring: adhP, FGL90_02230.
* 2-Phenylacetamide <=> Phenylacetic acid. 2-Phenylacetamide + H2O <=> Phenylacetic acid + Ammonia (R02540, EC 3.5.1.4). Catalysed by amidase: FGL90_00940.
* Benzamide <=> Benzoate. Benzamide + H2O <=> Benzoate + Ammonia (R05590, EC 3.5.1.4). Catalysed by amidase: FGL90_00940.
* Gallate <=> 1,2,3-Trihydroxybenzene. Gallate <=> 1,2,3-Trihydroxybenzene + CO2 (R03247, EC 4.1.1.59). Catalysed by gallate decarboxylase subunit C: FGL90_01540.

## Modules complete in this genome
* Pentose phosphate pathway, oxidative phase, glucose-6P => ribulose-5P (M00006)
* Phosphate acetyltransferase-acetate kinase pathway, acetyl-CoA => acetate (M00579)

## Related pathways
* Glycolysis / Gluconeogenesis; Citrate cycle (TCA cycle); Pentose phosphate pathway; Fructose and mannose metabolism; Purine metabolism; Glycine, serine and threonine metabolism; Lysine biosynthesis; Lysine degradation; Tyrosine metabolism; Phenylalanine metabolism; Benzoate degradation; Inositol phosphate metabolism; Pyruvate metabolism; Xylene degradation; Chloroalkane and chloroalkene degradation; Naphthalene degradation; Aminobenzoate degradation; Glyoxylate and dicarboxylate metabolism; Styrene degradation; Methane metabolism; Carbon fixation by Calvin cycle; Other carbon fixation pathways; Vitamin B6 metabolism; Nicotinate and nicotinamide metabolism; Limonene degradation; Nitrogen metabolism; Sulfur metabolism
